blankName (saracardoso/Metabolic_Models): Prostaglandin biosynthesis
Organism: Homo sapiens
61 reactions and 39 genes.

reaction | equation | compartment | EC | gene rule | PMID
MAR01305 | arachidonate + 2 O2 → prostaglandin G2 | endoplasmic reticulum | 1.14.99.1 | PTGS2 or PTGS1 | 4521806, 4776443 Closed in the default model.
MAR01307 | 2 H+ + prostaglandin G2 → H2O + prostaglandin H2 | endoplasmic reticulum | 1.14.99.1 | PTGS2 or PTGS1 | 4514999 Closed in the default model.
MAR01308 | prostaglandin H2 → prostaglandin I2 | endoplasmic reticulum | 5.3.99.4 | PTGIS | 15115769 Closed in the default model.
MAR01313 | prostaglandin H2 → thromboxane A2 | endoplasmic reticulum | 5.3.99.5 | TBXAS1 | 7925341, 11465543 Closed in the default model.
MAR01315 | H2O + thromboxane A2 → thromboxane B2 | endoplasmic reticulum | - | - | - Closed in the default model.
MAR01310 | 6-oxo-prostaglandin F1alpha → H2O + prostaglandin I2 | endoplasmic reticulum | - | - | 10534257 Closed in the default model.
MAR01317: NAD Dependent 11-Hydroxythromboxane B2 Dehydrogenase | 11-dehydro-thromboxane B2 + H+ + NADH ⇌ NAD+ + thromboxane B2 | cytosol | - | - | -
MAR01319 | 6-oxo-prostaglandin E1 + H+ + NADH ⇌ 6-oxo-prostaglandin F1alpha + NAD+ | cytosol | - | - | -
MAR01318 | 6-oxo-prostaglandin F1alpha → H2O + prostaglandin I2 | cytosol | - | - | - Closed in the default model.
MAR01320 | 6-oxo-prostaglandin F1alpha + 2 H+ + 2 NADH ⇌ H2O + 2 NAD+ + prostaglandin F1alpha | cytosol | - | - | -
MAR01321 | H2O + prostaglandin A2 → prostaglandin E2 | cytosol | 4.2.1.- | RPP14 or SCARF2 | 10200320, 234423 Closed in the default model.
MAR01324 | H2O + prostaglandin B2 ⇌ prostaglandin E2 | cytosol | - | - | 11447235
MAR01341 | H2O + prostaglandin-PGE2-glyceryl ester ⇌ glycerol + H+ + prostaglandin E2 | cytosol | 3.1.-.- | - | 11447235
MAR01342 | H2O + prostaglandin-PGE2-1-glyceryl ester ⇌ glycerol + H+ + prostaglandin E2 | cytosol | 3.1.-.- | - | 11447235
MAR01343 | H2O + prostaglandin-PGE2-3-glyceryl ester ⇌ glycerol + H+ + prostaglandin E2 | cytosol | 3.1.-.- | - | 11447235
MAR01322 | prostaglandin A2 → prostaglandin C2 | cytosol | 5.3.-.- | - | 234423 Closed in the default model.
MAR01323 | prostaglandin B2 → prostaglandin C2 | cytosol | 5.3.3.9 | - | 234423 Closed in the default model.
MAR01328 | 15-keto-prostaglandin F2alpha + H+ + NADH ⇌ NAD+ + prostaglandin F2alpha | cytosol | - | - | -
MAR01325 | NAD+ + prostaglandin F2alpha → H+ + NADH + prostaglandin H2 | cytosol | 1.1.1.188 | AKR1C3 | - Closed in the default model.
MAR01312 | prostaglandin H2 → prostaglandin E2 | cytosol | 5.3.99.3 | PTGES3 or PTGES2 or PTGES | 10922363 Closed in the default model.
MAR01330 | prostaglandin H2 → prostaglandin D2 | cytosol | 5.3.99.2 | PTGDS or HPGDS | - Closed in the default model.
MAR01329 | H+ + NADPH + prostaglandin D2 → NADP+ + prostaglandin F2alpha | cytosol | 1.1.1.188 | AKR1C3 | - Closed in the default model.
MAR01326 | NADP+ + prostaglandin F2alpha → H+ + NADPH + prostaglandin H2 | cytosol | 1.1.1.188 | AKR1C3 | 12543809, 7948008 Closed in the default model.
MAR01327 | NADP+ + prostaglandin F2alpha → H+ + NADPH + prostaglandin E2 | cytosol | 1.1.1.184, 1.1.1.189 | DHRS4 or CBR1 or CBR3 or AKR1C3 | - Closed in the default model.
MAR01334 | 15-deoxy-PGD2 + H2O ⇌ prostaglandin D2 | cytosol | - | - | 8521498, 11786541
MAR01336 | 15-dehydro-prostaglandin D2 + H+ + NADPH ⇌ NADP+ + prostaglandin D2 | cytosol | - | - | -
MAR01338 | 15-deoxy-delta-12,14-PGD2 + H2O ⇌ prostaglandin D2 | cytosol | - | - | -
MAR01383 | 9-deoxy-delta12-PGD2 + H2O ⇌ 2 H+ + prostaglandin D2 | cytosol | - | - | 9755286
MAR01333 | H2O + prostaglandin J2 ⇌ prostaglandin D2 | endoplasmic reticulum | - | - | 9755286, 10200320, 10200320, 11786541, 8521498, 8521498, 11786541
MAR01335 | delta-12-prostaglandin J2 + H2O → prostaglandin D2 | endoplasmic reticulum | - | - | 9755286 Closed in the default model.
MAR01337 | 13,14-dihydro-15-keto-PGD2 ⇌ 15-dehydro-prostaglandin D2 + 2 H+ | cytosol | - | - | -
MAR01339 | 12(S)-HHT + H+ + malonic-dialdehyde → prostaglandin H2 | cytosol | 5.3.99.5 | TBXAS1 | 6812567, 6440597, 11097184, 6440597 Closed in the default model.
MAR01344 | 15-oxo-prostaglandin E2-glyceryl ester + H+ + NADPH ⇌ NADP+ + prostaglandin-PGE2-glyceryl ester | cytosol | 1.1.1.141 | HPGD | -
MAR01345 | H2O + prostaglandin-PGB2-glyceryl ester ⇌ prostaglandin-PGE2-glyceryl ester | cytosol | - | - | 11447235
MAR01347 | 2-arachidonoylglycerol + H2O → arachidonate + glycerol + H+ | cytosol | 3.5.1.99 | FAAH | 12023533, 11585048 Closed in the default model.
MAR01346 | arachidonate + ethanolamine → anandamide + H2O | cytosol | 3.5.1.99 | FAAH | 11585048, 12023533, 12060782, 11585048
MAR01364 | arachidonate + O2- → 12-peroxy-(5Z,8Z,10E,14Z)-eicosatetraenoate + H+ | cytosol | - | - | 2123555 Closed in the default model.
MAR01365 | 12-peroxy-(5Z,8Z,10E,14Z)-eicosatetraenoate + ascorbate + O2 → 11,15-cyclo-12,14-cycloperoxy-8-hydroperoxy-(5Z,9E)-eicosadienoate + monodehydroascorbate | cytosol | - | - | 2123555
MAR01366 | 11,15-cyclo-12,14-cycloperoxy-8-hydroperoxy-(5Z,9E)-eicosadienoate + 4 H+ ⇌ 11,15-cyclo-8,12,14-trihydroxy-(5Z,9E)-eicosadienoic acid + H2O | cytosol | - | - | 2123555
MAR01350 | 2-arachidonoylglycerol + O2 → 12-hydroperoxyeicosatetraenoate-glyceryl-ester | cytosol | 1.14.99.1 | PTGS2 or PTGS1 | 12244105
MAR01370 | GSH + prostaglandin A2 ⇌ S-(PGA2)-glutathione | cytosol | 2.5.1.18 | MGST1 or GSTO2 or GSTP1 or MGST2 or GSTT2 or GSTZ1 or GSTT2B or GSTM1 or GSTM5 or GSTM3 or MGST3 or PTGES or GSTO1 or HPGDS or GSTM4 or GSTA4 or GSTA3 or GSTA5 or GSTK1 or GSTM2 or GSTA1 or GSTA2 | 9755286
MAR01374 | 15-deoxy-delta-12,14-PGJ2 + H2O ⇌ delta-12-prostaglandin J2 | cytosol | - | - | -
MAR01373 | delta-12-prostaglandin J2 ⇌ prostaglandin J2 | cytosol | - | - | -
MAR01332 | H2O + prostaglandin J2 → prostaglandin D2 | cytosol | - | - | 9755286, 10200320, 10200320, 11786541, 8521498, 8521498, 11786541 Closed in the default model.
MAR01367 | GSH + prostaglandin J2 ⇌ S-(PGJ2)-glutathione | cytosol | 1.1.1.188, 2.5.1.18 | MGST1 or GSTO2 or GSTP1 or MGST2 or GSTT2 or GSTZ1 or GSTT2B or GSTM1 or GSTM5 or GSTM3 or MGST3 or PTGES or GSTO1 or HPGDS or GSTM4 or GSTA4 or GSTA3 or GSTA5 or AKR1C3 or GSTK1 or GSTM2 or GSTA1 or GSTA2 | 9755286, 9755286
MAR01379 | delta-12-prostaglandin J2 + GSH ⇌ S-(9-deoxy-delta9,12-PGD2)-glutathione | cytosol | 2.5.1.18 | MGST1 or GSTO2 or GSTP1 or MGST2 or GSTT2 or GSTZ1 or GSTT2B or GSTM1 or GSTM5 or GSTM3 or MGST3 or PTGES or GSTO1 or HPGDS or GSTM4 or GSTA4 or GSTA3 or GSTA5 or GSTK1 or GSTM2 or GSTA1 or GSTA2 | 9755286
MAR01382 | H+ + NADPH + S-(9-deoxy-delta9,12-PGD2)-glutathione ⇌ NADP+ + S-(11-OH-9-deoxy-delta9,12-PGD2)-glutathione | cytosol | 1.1.1.188 | AKR1C3 | 9755286
MAR01375 | 15-deoxy-prostaglandin J2 + H2O → prostaglandin J2 | cytosol | - | - | 10200320, 8521498, 11786541 Closed in the default model.
MAR01376 | 15-deoxy-prostaglandin J2 + H2O → delta-12-prostaglandin J2 | cytosol | - | - | 11786541, 8521498, 11786541, 8521498 Closed in the default model.
MAR01384 | 9-deoxy-delta12-PGD2 + GSH ⇌ S-(9-deoxy-delta12-PGD2)-glutathione | cytosol | 2.5.1.18 | MGST1 or GSTO2 or GSTP1 or MGST2 or GSTT2 or GSTZ1 or GSTT2B or GSTM1 or GSTM5 or GSTM3 or MGST3 or PTGES or GSTO1 or HPGDS or GSTM4 or GSTA4 or GSTA3 or GSTA5 or GSTK1 or GSTM2 or GSTA1 or GSTA2 | 9755286
MAR01387 | H+ + NADPH + S-(9-deoxy-delta12-PGD2)-glutathione ⇌ NADP+ + S-(11-hydroxy-9-deoxy-delta12-PGD2)-glutathione | cytosol | 1.1.1.188 | AKR1C3 | 9755286
MAR01388 | dihomo-gamma-linolenate + O2 → 15-HpETrE | cytosol | 1.13.11.33 | ALOX15 or ALOX15B | -
MAR01389 | 15(S)-HETrE + H2O ⇌ 15-HpETrE + 2 H+ | cytosol | - | - | 10617998, 1329675
MAR01390 | dihomo-gamma-linolenate + 2 O2 → prostaglandin G1 | cytosol | 1.14.99.1 | PTGS2 or PTGS1 | 9115911, 9732298 Closed in the default model.
MAR01391 | dihomo-gamma-linolenate + 2 O2 → prostaglandin G1 | endoplasmic reticulum | 1.14.99.1 | PTGS2 or PTGS1 | 9115911, 9732298
MAR01393 | 2 H+ + prostaglandin G1 ⇌ H2O + prostaglandin H1 | endoplasmic reticulum | 1.14.99.1 | PTGS2 or PTGS1 | -
MAR01395 | H2O + prostaglandin A1 → prostaglandin E1 | cytosol | 4.2.1.- | RPP14 or SCARF2 | 234423 Closed in the default model.
MAR01394 | prostaglandin E1 → prostaglandin H1 | cytosol | 5.3.99.3 | PTGES3 or PTGES2 or PTGES | 9732298, 9115911 Closed in the default model.
MAR01398 | GSH + prostaglandin A1 ⇌ S-(PGA1)-glutathione | cytosol | 2.5.1.18 | MGST1 or GSTO2 or GSTP1 or MGST2 or GSTT2 or GSTZ1 or GSTT2B or GSTM1 or GSTM5 or GSTM3 or MGST3 or PTGES or GSTO1 or HPGDS or GSTM4 or GSTA4 or GSTA3 or GSTA5 or GSTK1 or GSTM2 or GSTA1 or GSTA2 | 9755286
MAR01401 | prostaglandin A1 → prostaglandin C1 | cytosol | 5.3.3.9 | - | 234423 Closed in the default model.
MAR01402 | prostaglandin B1 → prostaglandin C1 | cytosol | 5.3.3.9 | - | 234423 Closed in the default model.